Pathway: Metabolic pathways - Cavia porcellus (domestic guinea pig) (part 9 of 15)
KEGG pathway cpoc01100
Organism: Cavia porcellus (domestic guinea pig) (Eukaryotes > Animals > Mammals > Rodents)
Genes are placed on KEGG's reference pathway by orthology. The organism may not use every step.

Further reactions:
2-Methylpropanoyl-CoA <=> [Dihydrolipoyllysine-residue (2-methylpropanoyl)transferase] S-(2-methylpropanoyl)dihydrolipoyllysine. 2-Methylpropanoyl-CoA + Enzyme N6-(dihydrolipoyl)lysine <=> CoA + [Dihydrolipoyllysine-residue (2-methylpropanoyl)transferase] S-(2-methylpropanoyl)dihydrolipoyllysine (R02662, EC 2.3.1.168). Catalysed by 2-oxoisovalerate dehydrogenase E2 component (dihydrolipoyl transacylase): Dbt.
(9Z,12Z,15Z)-Octadecatrienoic acid <=> Phosphatidylcholine. Phosphatidylcholine + H2O <=> 1-Acyl-sn-glycero-3-phosphocholine + (9Z,12Z,15Z)-Octadecatrienoic acid (R07859, EC 3.1.1.4). Catalysed by secretory phospholipase A2: Pla2g2a (100135599), Pla2g12a (100713638), Pla2g12b (100716470), Pla2g2c (100727590), Pla2g2f (100727867), Pla2g2d (100728149), Pla2g5 (100728430), 100731109, Pla2g3 (100731689), Pla2g2e (100732208), Pla2g1b (100732984), Pla2g10 (100733072); phospholipase B1, membrane-associated: Plb1 (100135633); cytosolic phospholipase A2: Pla2g4a (100715719), Pla2g4e (100721732), Pla2g4d (100734841), Pla2g4f (100735123); calcium-independent phospholipase A2: Pla2g6 (100726758); HRAS-like suppressor 3: Plaat3 (100723254), 100731098.
Phosphatidylcholine <=> Phosphatidate. Phosphatidylcholine + H2O <=> Phosphatidate + Choline (R01310, EC 3.1.4.4). Catalysed by phospholipase D1/2: Pld2 (100721224), Pld1 (100734216); phospholipase D3/4: Pld3 (100722306), Pld4 (100725266).
Phosphatidylcholine <=> Phosphatidylserine. Phosphatidylcholine + L-Serine <=> Phosphatidylserine + Choline (R07377). Catalysed by phosphatidylserine synthase 1: Ptdss1 (100731351).
(9Z,12Z,15Z)-Octadecatrienoic acid <=> Phosphatidylcholine. Phosphatidylcholine + H2O <=> 2-Acyl-sn-glycero-3-phosphocholine + (9Z,12Z,15Z)-Octadecatrienoic acid (R07860, EC 3.1.1.32). Catalysed by HRAS-like suppressor 3: Plaat3, 100731098.
Phenylpyruvate <=> 2-Hydroxyphenylacetate. Phenylpyruvate + Oxygen <=> 2-Hydroxyphenylacetate + CO2 (R01372, EC 1.13.11.27). Catalysed by 4-hydroxyphenylpyruvate dioxygenase: Hpd.
Phenylpyruvate <=> 2-Hydroxy-3-phenylpropenoate (R01378, EC 5.3.2.1). Catalysed by phenylpyruvate tautomerase: Mif (100719548).
L-Phenylalanine <=> Phenylpyruvate. L-Phenylalanine + H2O + Oxygen <=> Phenylpyruvate + Ammonia + Hydrogen peroxide (R00689, EC 1.4.3.2). Catalysed by L-amino-acid oxidase: Il4i1, 100735244.
Phenylacetic acid <=> Phenylacetaldehyde. Phenylacetaldehyde + NAD+ + H2O <=> Phenylacetic acid + NADH + H+ (R02536, EC 1.2.1.5). Catalysed by aldehyde dehydrogenase (NAD(P)+): Aldh3b1, Aldh3a1, 100735916.
Phenylacetic acid <=> Phenylacetaldehyde. Phenylacetaldehyde + NADP+ + H2O <=> Phenylacetic acid + NADPH + H+ (R02537, EC 1.2.1.5). Catalysed by aldehyde dehydrogenase (NAD(P)+): Aldh3b1, Aldh3a1, 100735916.
3-Fumarylpyruvate <=> Fumarate + Pyruvate. 3-Fumarylpyruvate + H2O <=> Fumarate + Pyruvate (R01085, EC 3.7.1.5). Catalysed by acylpyruvate hydrolase: Fahd1 (100728754).
Gentisate aldehyde <=> 2,5-Dihydroxybenzoate. 2,5-Dihydroxybenzoate + Hydrogen peroxide <=> Gentisate aldehyde + Oxygen + H2O (R02657, EC 1.2.3.1). Catalysed by aldehyde oxidase: Aox4, Aox2, Aox1.
L-Phenylalanine <=> Phenethylamine. L-Phenylalanine <=> Phenethylamine + CO2 (R00699, EC 4.1.1.28). Catalysed by aromatic-L-amino-acid/L-tryptophan decarboxylase: Ddc.
L-Phenylalanine <=> L-Tyrosine. Tetrahydrobiopterin + L-Phenylalanine + Oxygen <=> Dihydrobiopterin + L-Tyrosine + H2O (R01795, EC 1.14.16.1). Catalysed by phenylalanine-4-hydroxylase: Pah (100719535).
L-Tyrosine + 3,4-Dihydroxy-L-phenylalanine <=> Dopaquinone. 3,4-Dihydroxy-L-phenylalanine + L-Tyrosine + Oxygen <=> Dopaquinone + 3,4-Dihydroxy-L-phenylalanine + H2O (R02078, EC 1.14.18.1). Catalysed by tyrosinase: Tyr.
3-(4-Hydroxyphenyl)pyruvate <=> 2-Hydroxy-3-(4-hydroxyphenyl)propenoate (R03342, EC 5.3.2.1). Catalysed by phenylpyruvate tautomerase: Mif.
4-Hydroxyphenylacetaldehyde <=> 4-Hydroxyphenylacetate. 4-Hydroxyphenylacetaldehyde + NAD+ + H2O <=> 4-Hydroxyphenylacetate + NADH + H+ (R02695, EC 1.2.1.5). Catalysed by aldehyde dehydrogenase (NAD(P)+): Aldh3b1, Aldh3a1, 100735916.
4-Hydroxyphenylacetaldehyde <=> 4-Hydroxyphenylacetate. 4-Hydroxyphenylacetaldehyde + NADP+ + H2O <=> 4-Hydroxyphenylacetate + NADPH + H+ (R02697, EC 1.2.1.5). Catalysed by aldehyde dehydrogenase (NAD(P)+): Aldh3b1, Aldh3a1, 100735916.
Mandelonitrile <=> Prunasin. Prunasin + H2O <=> Mandelonitrile + D-Glucose (R02558, EC 3.2.1.21). Catalysed by beta-glucosidase: Gba3 (100379247).
Prunasin <=> Amygdalin. Prunasin + D-Glucose <=> Amygdalin + H2O (R02985, EC 3.2.1.21). Catalysed by beta-glucosidase: Gba3.
Quercetin <=> Isoquercitrin. Isoquercitrin + H2O <=> Quercetin + beta-D-Glucose (R13065, EC 3.2.1.21). Catalysed by beta-glucosidase: Gba3.
4-Coumaryl alcohol <=> p-Hydroxyphenyl lignin (R04007, EC 1.11.1.7). Catalysed by peroxiredoxin 6: Prdx6 (100731397).
Coniferyl alcohol <=> Guaiacyl lignin (R02596, EC 1.11.1.7). Catalysed by peroxiredoxin 6: Prdx6.
Sinapyl alcohol <=> Syringyl lignin (R03919, EC 1.11.1.7). Catalysed by peroxiredoxin 6: Prdx6.
cis-Aconitate <=> Itaconate. cis-Aconitate <=> Itaconate + CO2 (R02243, EC 4.1.1.6). Catalysed by aconitate decarboxylase: Acod1 (100727062).
Citrate <=> beta-Citryl-L-glutamate. ATP + Citrate + L-Glutamate <=> ADP + Orthophosphate + beta-Citryl-L-glutamate (R10677, EC 6.3.1.17). Catalysed by beta-citrylglutamate/N-acetylaspartylglutamate synthase: Rimklb (100732576).
3-Phospho-D-glyceroyl phosphate <=> 2,3-Bisphospho-D-glycerate (R01662, EC 5.4.2.4). Catalysed by bisphosphoglycerate/phosphoglycerate mutase: Bpgm.
2,3-Bisphospho-D-glycerate <=> 3-Phospho-D-glycerate. 2,3-Bisphospho-D-glycerate + Protein histidine <=> 3-Phospho-D-glycerate + Protein N(tau)-phospho-L-histidine (R01516, EC 5.4.2.11). Catalysed by bisphosphoglycerate/phosphoglycerate mutase: Bpgm.
2,3-Bisphospho-D-glycerate <=> 2-Phospho-D-glycerate. 2,3-Bisphospho-D-glycerate + H2O <=> 2-Phospho-D-glycerate + Orthophosphate (R09532, EC 3.1.3.80). Catalysed by multiple inositol-polyphosphate phosphatase / 2,3-bisphosphoglycerate 3-phosphatase: Minpp1 (100716660).
D-Ribulose 5-phosphate <=> D-Ribulose. ATP + D-Ribulose <=> ADP + D-Ribulose 5-phosphate (R01526, EC 2.7.1.47). Catalysed by D-ribulokinase: Fggy (100727187).
GTP <=> GMP. GTP + H2O <=> GMP + Diphosphate (R00426, EC 3.6.1.9). Catalysed by ectonucleotide pyrophosphatase/phosphodiesterase family member 1/3: Enpp1, Enpp3.
GMP <=> GDP. GDP + H2O <=> GMP + Orthophosphate (R00328, EC 3.6.1.5, 3.6.1.6). Catalysed by apyrase: Entpd1, Entpd8, Entpd3; ectonucleoside triphosphate diphosphohydrolase 5/6: Entpd6 (100379248), Entpd5 (100721163); soluble calcium-activated nucleotidase 1: Cant1 (100725891); ectonucleoside triphosphate diphosphohydrolase 4: Entpd4 (100730248).
GDP <=> GTP. GTP + H2O <=> GDP + Orthophosphate (R00335, EC 3.6.1.5). Catalysed by apyrase: Entpd1, Entpd8, Entpd3.
Guanosine 3'-diphosphate 5'-triphosphate <=> Guanosine 3',5'-bis(diphosphate). Guanosine 3'-diphosphate 5'-triphosphate + H2O <=> Guanosine 3',5'-bis(diphosphate) + Orthophosphate (R03409, EC 3.6.1.11). Catalysed by exopolyphosphatase: Prune1 (100726799).
Guanosine 3',5'-bis(diphosphate) <=> GDP. Guanosine 3',5'-bis(diphosphate) + H2O <=> GDP + Diphosphate (R00336, EC 3.1.7.2). Catalysed by guanosine-3',5'-bis(diphosphate) 3'-pyrophosphohydrolase: Hddc3 (100734745).
GDP <=> GTP. GTP + Pyruvate <=> GDP + Phosphoenolpyruvate (R00430, EC 2.7.1.40). Catalysed by pyruvate kinase: Pkm; pyruvate kinase isozymes R/L: Pklr.
GTP <=> 3',5'-Cyclic GMP. GTP <=> 3',5'-Cyclic GMP + Diphosphate (R00434, EC 4.6.1.1, 4.6.1.2). Catalysed by adenylate cyclase 1: Adcy1 (100715672); adenylate cyclase 2: Adcy2 (100731999); adenylate cyclase 3: Adcy3 (100725667); adenylate cyclase 4: Adcy4 (100715532); adenylate cyclase 5: Adcy5 (100714732); adenylate cyclase 6: Adcy6 (100731224); adenylate cyclase 7: Adcy7 (100726699); adenylate cyclase 8: Adcy8 (100722340); adenylate cyclase 9: Adcy9 (100717226); adenylate cyclase 10: Adcy10 (100721701); guanylate cyclase soluble subunit alpha: Gucy1a1 (100728275), Gucy1a2 (100732121); guanylate cyclase soluble subunit beta: 100720742, Gucy1b1 (100723676); heat-stable enterotoxin receptor: Gucy2c (100135536); guanylate cyclase 2D/E: Gucy2d (100732548), 100735737; guanylate cyclase 2F: Gucy2f (100722890); atrial natriuretic peptide receptor 1: Npr1 (100728832); atrial natriuretic peptide receptor 2: Npr2 (100732021).
3',5'-Cyclic GMP <=> GMP. 3',5'-Cyclic GMP + H2O <=> GMP (R01234, EC 3.1.4.17, 3.1.4.35). Catalysed by rod cGMP-specific 3',5'-cyclic phosphodiesterase subunit alpha: Pde6a (100725241); cGMP-inhibited 3',5'-cyclic phosphodiesterase B: Pde3b (100731540); dual 3',5'-cyclic-AMP and -GMP phosphodiesterase 11: Pde11a (100302674); calcium/calmodulin-dependent 3',5'-cyclic nucleotide phosphodiesterase: Pde1a (100527956), Pde1b (100527959), Pde1c (100726194); rod cGMP-specific 3',5'-cyclic phosphodiesterase subunit beta: Pde6b (100721588); cone cGMP-specific 3',5'-cyclic phosphodiesterase subunit alpha': Pde6c (100527954); retinal rod rhodopsin-sensitive cGMP 3',5'-cyclic phosphodiesterase subunit delta: Pde6d (100734925); retinal rod rhodopsin-sensitive cGMP 3',5'-cyclic phosphodiesterase subunit gamma: Pde6g (100135595); retinal cone rhodopsin-sensitive cGMP 3',5'-cyclic phosphodiesterase subunit gamma: Pde6h (100735374); high affinity cGMP-specific 3',5'-cyclic phosphodiesterase 9: Pde9a (100302673); cGMP-specific 3',5'-cyclic phosphodiesterase: Pde5a (100527958); cGMP-dependent 3',5'-cyclic phosphodiesterase: Pde2a (100713716); cAMP and cAMP-inhibited cGMP 3',5'-cyclic phosphodiesterase 10: Pde10a (100527955); cGMP-inhibited 3',5'-cyclic phosphodiesterase A: Pde3a (100302667).
Guanine <=> GMP. GMP + Diphosphate <=> Guanine + 5-Phospho-alpha-D-ribose 1-diphosphate (R01229, EC 2.4.2.8). Catalysed by hypoxanthine phosphoribosyltransferase: Hprt1 (100727355).
Xanthine <=> Xanthosine 5'-phosphate. Xanthosine 5'-phosphate + Diphosphate <=> Xanthine + 5-Phospho-alpha-D-ribose 1-diphosphate (R02142, EC 2.4.2.8). Catalysed by hypoxanthine phosphoribosyltransferase: Hprt1.
Xanthosine 5'-phosphate <=> Xanthosine. Xanthosine 5'-phosphate + H2O <=> Xanthosine + Orthophosphate (R02719, EC 3.1.3.5). Catalysed by 5'-nucleotidase: Nt5c, Nt5c1b, Nt5c1a, Nt5c2; 5'-nucleotidase: Nt5e.
Xanthosine <=> Xanthine. Xanthosine + Orthophosphate <=> Xanthine + alpha-D-Ribose 1-phosphate (R02297, EC 2.4.2.1). Catalysed by purine-nucleoside phosphorylase: Pnp.
1-Methylxanthine <=> 1,7-Dimethylxanthine. 1,7-Dimethylxanthine <=> 1-Methylxanthine (R07943, EC 1.14.14.1). Catalysed by cytochrome P450 family 1 subfamily A2: Cyp1a2.
1,7-Dimethylxanthine <=> 5-Acetylamino-6-formylamino-3-methyluracil (R07940, EC 2.3.1.5). Catalysed by arylamine N-acetyltransferase: 100723784, Nat1 (100724067), 100724343.
1,7-Dimethylxanthine <=> 1,7-Dimethyluric acid (R07945, EC 1.14.14.1). Catalysed by cytochrome P450 family 1 subfamily A2: Cyp1a2.
1,7-Dimethylxanthine <=> 1,7-Dimethyluric acid. 1,7-Dimethylxanthine + Oxygen + H2O <=> 1,7-Dimethyluric acid + Hydrogen peroxide (R07977, EC 1.17.3.2). Catalysed by xanthine dehydrogenase/oxidase: Xdh.
dGTP <=> dGMP. dGTP + H2O <=> dGMP + Diphosphate (R01855, EC 3.6.1.-). Catalysed by XTP/dITP diphosphohydrolase: Itpa (100718887).
Deoxyguanosine <=> dGMP. ATP + Deoxyguanosine <=> ADP + dGMP (R01967, EC 2.7.1.113). Catalysed by deoxycitidine/deoxyadenosine/deoxyguanosine kinase: Dck (100713916); deoxyguanosine kinase: Dguok (100713278).
Deoxyguanosine <=> dGMP. dGMP + H2O <=> Deoxyguanosine + Orthophosphate (R01968, EC 3.1.3.5, 3.1.3.89). Catalysed by 5'-nucleotidase: Nt5c, Nt5c1b, Nt5c1a, Nt5c2; 5'-deoxynucleotidase: Hddc2 (100727551); 5'-nucleotidase: Nt5e.
Deoxyguanosine <=> Guanine. Deoxyguanosine + Orthophosphate <=> Guanine + 2-Deoxy-D-ribose 1-phosphate (R01969, EC 2.4.2.1). Catalysed by purine-nucleoside phosphorylase: Pnp.
Dihydrofolate <=> Folate. Dihydrofolate + NAD+ <=> Folate + NADH + H+ (R02235, EC 1.5.1.3). Catalysed by dihydrofolate reductase: Dhfr.
Folate <=> Tetrahydrofolate. Tetrahydrofolate + 2 NAD+ <=> Folate + 2 NADH + 2 H+ (R00937, EC 1.5.1.3). Catalysed by dihydrofolate reductase: Dhfr.
Tetrahydrofolate <=> 10-Formyltetrahydrofolate. 10-Formyltetrahydrofolate + NADP+ + H2O <=> Tetrahydrofolate + CO2 + NADPH + H+ (R00941, EC 1.5.1.6). Catalysed by formyltetrahydrofolate dehydrogenase: Aldh1l2 (100717976), Aldh1l1 (100730205).
5,10-Methylenetetrahydrofolate <=> 5-Methyltetrahydrofolate. 5-Methyltetrahydrofolate + NADP+ <=> 5,10-Methylenetetrahydrofolate + NADPH + H+ (R01224, EC 1.5.1.53). Catalysed by methylenetetrahydrofolate reductase (NADPH): Mthfr (100715703).
Tetrahydrofolate <=> Folinic acid. Folinic acid + L-Glutamate <=> Tetrahydrofolate + N-Formyl-L-glutamate (R03189, EC 2.1.2.5). Catalysed by glutamate formiminotransferase / formiminotetrahydrofolate cyclodeaminase: Ftcd.
Folinic acid <=> 5,10-Methenyltetrahydrofolate. ATP + Folinic acid + H+ <=> ADP + Orthophosphate + 5,10-Methenyltetrahydrofolate (R02301, EC 6.3.3.2). Catalysed by 5-formyltetrahydrofolate cyclo-ligase: Mthfs (101787293).
5,10-Methenyltetrahydrofolate <=> 5-Formiminotetrahydrofolate. 5-Formiminotetrahydrofolate + H+ <=> 5,10-Methenyltetrahydrofolate + Ammonia (R02302, EC 4.3.1.4). Catalysed by glutamate formiminotransferase / formiminotetrahydrofolate cyclodeaminase: Ftcd.
Tetrahydrofolate <=> 10-Formyltetrahydrofolate. L-Methionyl-tRNA + 10-Formyltetrahydrofolate <=> Tetrahydrofolate + N-Formylmethionyl-tRNA (R03940, EC 2.1.2.9). Catalysed by methionyl-tRNA formyltransferase: Mtfmt (100714806).
Tetrahydrofolate <=> 5,10-Methenyltetrahydrofolate. 5'-Phosphoribosylglycinamide + 5,10-Methenyltetrahydrofolate + H2O <=> 5'-Phosphoribosyl-N-formylglycinamide + Tetrahydrofolate (R04326, EC 2.1.2.2). Catalysed by phosphoribosylamine--glycine ligase / phosphoribosylglycinamide formyltransferase / phosphoribosylformylglycinamidine cyclo-ligase: Gart.
Folate <=> Tetrahydrofolate. Tetrahydrofolate + 2 NADP+ <=> Folate + 2 NADPH + 2 H+ (R00940, EC 1.5.1.3). Catalysed by dihydrofolate reductase: Dhfr.
Dihydrofolate <=> Folate. Dihydrofolate + NADP+ <=> Folate + NADPH + H+ (R02236, EC 1.5.1.3). Catalysed by dihydrofolate reductase: Dhfr.
L-Methionine <=> 4-Methylthio-2-oxobutanoic acid. L-Methionine + H2O + Oxygen <=> 4-Methylthio-2-oxobutanoic acid + Ammonia + Hydrogen peroxide (R00648, EC 1.4.3.2). Catalysed by L-amino-acid oxidase: Il4i1, 100735244.
Methanethiol <=> Hydrogen sulfide. Methanethiol + Oxygen + H2O <=> Hydrogen sulfide + Formaldehyde + Hydrogen peroxide (R01851, EC 1.8.3.4). Catalysed by methanethiol oxidase: Selenbp1 (100724152).
Thiosulfate <=> Sulfite. Thiosulfate + Cyanide ion <=> Sulfite + Thiocyanate (R01931, EC 2.8.1.1). Catalysed by thiosulfate/3-mercaptopyruvate sulfurtransferase: Tst, Mpst.
ADP <=> AMP. ADP + H2O <=> AMP + Orthophosphate (R00122, EC 3.6.1.5). Catalysed by apyrase: Entpd1, Entpd8, Entpd3.
AMP <=> Adenosine. ATP + Adenosine <=> ADP + AMP (R00185, EC 2.7.1.20). Catalysed by adenosine kinase: Adk (100726404).
Adenosine <=> Adenine. Adenosine + Orthophosphate <=> Adenine + alpha-D-Ribose 1-phosphate (R01561, EC 2.4.2.1). Catalysed by purine-nucleoside phosphorylase: Pnp; purine-nucleoside/S-methyl-5'-thioadenosine phosphorylase / adenosine deaminase: Lacc1.
AMP <=> Adenine. AMP + Diphosphate <=> Adenine + 5-Phospho-alpha-D-ribose 1-diphosphate (R00190, EC 2.4.2.7). Catalysed by adenine phosphoribosyltransferase: Aprt (100731502).
P1,P4-Bis(5'-adenosyl)tetraphosphate <=> ATP. P1,P4-Bis(5'-adenosyl)tetraphosphate + H2O <=> ATP + AMP (R00184, EC 3.6.1.17). Catalysed by bis(5'-nucleosidyl)-tetraphosphatase: Nudt2 (100721527).
ATP <=> AMP. ATP + H2O <=> AMP + Diphosphate (R00087, EC 3.6.1.9). Catalysed by ectonucleotide pyrophosphatase/phosphodiesterase family member 1/3: Enpp1, Enpp3.
ATP <=> 3',5'-Cyclic AMP. ATP <=> 3',5'-Cyclic AMP + Diphosphate (R00089, EC 4.6.1.1). Catalysed by adenylate cyclase 1: Adcy1; adenylate cyclase 2: Adcy2; adenylate cyclase 3: Adcy3; adenylate cyclase 4: Adcy4; adenylate cyclase 5: Adcy5; adenylate cyclase 6: Adcy6; adenylate cyclase 7: Adcy7; adenylate cyclase 8: Adcy8; adenylate cyclase 9: Adcy9; adenylate cyclase 10: Adcy10.
3',5'-Cyclic AMP <=> AMP. 3',5'-Cyclic AMP + H2O <=> AMP (R00191, EC 3.1.4.17, 3.1.4.53). Catalysed by cAMP-specific phosphodiesterase 4: Pde4a (100135594), Pde4d (100302668), Pde4c (100716702), Pde4b (100720296); cGMP-inhibited 3',5'-cyclic phosphodiesterase B: Pde3b; dual 3',5'-cyclic-AMP and -GMP phosphodiesterase 11: Pde11a; calcium/calmodulin-dependent 3',5'-cyclic nucleotide phosphodiesterase: Pde1a, Pde1b, Pde1c; cGMP-dependent 3',5'-cyclic phosphodiesterase: Pde2a; high affinity cAMP-specific 3',5'-cyclic phosphodiesterase 7: Pde7b (100527957), Pde7a (100720311); high affinity cAMP-specific and IBMX-insensitive 3',5'-cyclic phosphodiesterase 8: Pde8a (100302670), Pde8b (100722693); cAMP and cAMP-inhibited cGMP 3',5'-cyclic phosphodiesterase 10: Pde10a; cGMP-inhibited 3',5'-cyclic phosphodiesterase A: Pde3a.
dATP <=> dADP. dATP + Pyruvate <=> dADP + Phosphoenolpyruvate (R01138, EC 2.7.1.40). Catalysed by pyruvate kinase: Pkm; pyruvate kinase isozymes R/L: Pklr.
dADP <=> dAMP. ATP + dAMP <=> ADP + dADP (R01547, EC 2.7.4.3). Catalysed by adenylate kinase: Ak2, Ak5, Ak1, Ak4, Ak8, Ak7; adenylate kinase: Ak6; adenylate/nucleoside-diphosphate kinase: Ak9.
dAMP <=> Deoxyadenosine. dAMP + H2O <=> Deoxyadenosine + Orthophosphate (R02088, EC 3.1.3.5, 3.1.3.89). Catalysed by 5'-nucleotidase: Nt5c, Nt5c1b, Nt5c1a, Nt5c2; 5'-deoxynucleotidase: Hddc2; 5'-nucleotidase: Nt5e.
Deoxyadenosine <=> Deoxyinosine. Deoxyadenosine + H2O <=> Deoxyinosine + Ammonia (R02556, EC 3.5.4.4). Catalysed by adenosine deaminase: Ada.
Deoxyadenosine <=> Adenine. Deoxyadenosine + Orthophosphate <=> Adenine + 2-Deoxy-D-ribose 1-phosphate (R02557, EC 2.4.2.1). Catalysed by purine-nucleoside phosphorylase: Pnp.
dAMP <=> Deoxyadenosine. ATP + Deoxyadenosine <=> ADP + dAMP (R02089, EC 2.7.1.76). Catalysed by deoxycitidine/deoxyadenosine/deoxyguanosine kinase: Dck.
Sulfite <=> Sulfate. Sulfite + Oxygen + H2O <=> Sulfate + Hydrogen peroxide (R00533, EC 1.8.3.1). Catalysed by sulfite oxidase: Suox (100713767).
Hydrogen sulfide <=> S-Sulfanylglutathione. Hydrogen sulfide + Glutathione + Quinone <=> S-Sulfanylglutathione + Hydroquinone (R11929, EC 1.8.5.8). Catalysed by eukaryotic sulfide quinone oxidoreductase: Sqor (100735471).
S-Sulfanylglutathione <=> Sulfite. S-Sulfanylglutathione + Oxygen + H2O <=> Glutathione + Sulfite (R08678, EC 1.13.11.18). Catalysed by sulfur dioxygenase: Ethe1 (100726914).
Cob(I)yrinate a,c diamide <=> Adenosyl cobyrinate a,c diamide. Cob(I)yrinate a,c diamide + ATP <=> Adenosyl cobyrinate a,c diamide + Triphosphate (R05220, EC 2.5.1.17). Catalysed by cob(I)alamin adenosyltransferase: Mmab.
1-(5'-Phosphoribosyl)-5-amino-4-imidazolecarboxamide <=> 5-Amino-4-imidazolecarboxyamide. 1-(5'-Phosphoribosyl)-5-amino-4-imidazolecarboxamide + Diphosphate <=> 5-Amino-4-imidazolecarboxyamide + 5-Phospho-alpha-D-ribose 1-diphosphate (R04378, EC 2.4.2.7). Catalysed by adenine phosphoribosyltransferase: Aprt.
Hypoxanthine <=> Deoxyinosine. Deoxyinosine + Orthophosphate <=> Hypoxanthine + 2-Deoxy-D-ribose 1-phosphate (R02748, EC 2.4.2.1). Catalysed by purine-nucleoside phosphorylase: Pnp.
IMP <=> Hypoxanthine. IMP + Diphosphate <=> Hypoxanthine + 5-Phospho-alpha-D-ribose 1-diphosphate (R01132, EC 2.4.2.8). Catalysed by hypoxanthine phosphoribosyltransferase: Hprt1.
IMP <=> GMP. IMP + Ammonia + NADP+ <=> GMP + NADPH + H+ (R01134, EC 1.7.1.7). Catalysed by GMP reductase: Gmpr (100719409), Gmpr2 (100728263).
Dimethylallyl diphosphate <=> tRNA containing 6-isopentenyladenosine. Dimethylallyl diphosphate + tRNA adenine <=> Diphosphate + tRNA containing 6-isopentenyladenosine (R01122, EC 2.5.1.75). Catalysed by tRNA dimethylallyltransferase: Trit1 (100719001).
3-Methyl-2-oxobutanoic acid <=> [Dihydrolipoyllysine-residue (2-methylpropanoyl)transferase] S-(2-methylpropanoyl)dihydrolipoyllysine. 3-Methyl-2-oxobutanoic acid + Enzyme N6-(lipoyl)lysine <=> [Dihydrolipoyllysine-residue (2-methylpropanoyl)transferase] S-(2-methylpropanoyl)dihydrolipoyllysine + CO2 (R01701, EC 1.2.4.4). Catalysed by 2-oxoisovalerate dehydrogenase E1 component subunit alpha: Bckdha; 2-oxoisovalerate dehydrogenase E1 component subunit beta: Bckdhb.
2-Oxobutanoate <=> 2-(alpha-Hydroxypropyl)thiamine diphosphate. 2-Oxobutanoate + Thiamin diphosphate <=> 2-(alpha-Hydroxypropyl)thiamine diphosphate + CO2 (R10996, EC 1.2.4.4). Catalysed by 2-oxoisovalerate dehydrogenase E1 component subunit alpha: Bckdha; 2-oxoisovalerate dehydrogenase E1 component subunit beta: Bckdhb.
2-(alpha-Hydroxypropyl)thiamine diphosphate <=> Enzyme N6-(S-propyldihydrolipoyl)lysine. 2-(alpha-Hydroxypropyl)thiamine diphosphate + Enzyme N6-(lipoyl)lysine <=> Enzyme N6-(S-propyldihydrolipoyl)lysine + Thiamin diphosphate (R10997, EC 1.2.4.4). Catalysed by 2-oxoisovalerate dehydrogenase E1 component subunit alpha: Bckdha; 2-oxoisovalerate dehydrogenase E1 component subunit beta: Bckdhb.
(S)-3-Methyl-2-oxopentanoic acid <=> [Dihydrolipoyllysine-residue (2-methylpropanoyl)transferase] S-(2-methylbutanoyl)dihydrolipoyllysine. (S)-3-Methyl-2-oxopentanoic acid + Enzyme N6-(lipoyl)lysine <=> [Dihydrolipoyllysine-residue (2-methylpropanoyl)transferase] S-(2-methylbutanoyl)dihydrolipoyllysine + CO2 (R04225, EC 1.2.4.4). Catalysed by 2-oxoisovalerate dehydrogenase E1 component subunit alpha: Bckdha; 2-oxoisovalerate dehydrogenase E1 component subunit beta: Bckdhb.
(S)-2-Methylbutanoyl-CoA <=> [Dihydrolipoyllysine-residue (2-methylpropanoyl)transferase] S-(2-methylbutanoyl)dihydrolipoyllysine. (S)-2-Methylbutanoyl-CoA + Enzyme N6-(dihydrolipoyl)lysine <=> CoA + [Dihydrolipoyllysine-residue (2-methylpropanoyl)transferase] S-(2-methylbutanoyl)dihydrolipoyllysine (R03174, EC 2.3.1.168). Catalysed by 2-oxoisovalerate dehydrogenase E2 component (dihydrolipoyl transacylase): Dbt.
D-Fructose <=> D-Fructose 6-phosphate. ATP + D-Fructose <=> ADP + D-Fructose 6-phosphate (R00760, EC 2.7.1.1). Catalysed by hexokinase: Hk3, Hkdc1, Hk1, Hk2.
D-Fructose <=> D-Fructose 1-phosphate. ATP + D-Fructose <=> ADP + D-Fructose 1-phosphate (R00866, EC 2.7.1.3). Catalysed by ketohexokinase: Khk (100719336).
D-Fructose 1-phosphate <=> Glycerone phosphate. D-Fructose 1-phosphate <=> Glycerone phosphate + D-Glyceraldehyde (R02568, EC 4.1.2.13). Catalysed by fructose-bisphosphate aldolase, class I: Aldob, Aldoc, Aldoa.
alpha-D-Glucose <=> beta-D-Glucose (R01602, EC 5.1.3.3). Catalysed by aldose 1-epimerase: Galm.
beta-D-Glucose <=> beta-D-Glucose 6-phosphate. ATP + beta-D-Glucose <=> ADP + beta-D-Glucose 6-phosphate (R01600, EC 2.7.1.1, 2.7.1.2). Catalysed by hexokinase: Hk3, Hkdc1, Hk1, Hk2; glucokinase: Gck.
beta-D-Glucose <=> beta-D-Glucose 6-phosphate. beta-D-Glucose + ADP <=> beta-D-Glucose 6-phosphate + AMP (R09086, EC 2.7.1.147). Catalysed by ADP-dependent glucokinase: Adpgk.
alpha-D-Glucose <=> Dextrin. Dextrin + H2O <=> D-Glucose + Dextrin (R01791, EC 3.2.1.10, 3.2.1.3). Catalysed by sucrase-isomaltase: Si (100731286); maltase-glucoamylase: Mgam2 (100714141).
alpha-D-Glucose 6-phosphate <=> alpha-D-Glucose. alpha-D-Glucose 6-phosphate + H2O <=> alpha-D-Glucose + Orthophosphate (R01788, EC 3.1.3.9). Catalysed by glucose-6-phosphatase: G6pc1 (100720420), G6pc3 (100723248), G6pc2 (100736161).
(Man)1 (Ser/Thr)1 <=> (GlcNAc)1 (Man)1 (Ser/Thr)1. UDP-N-acetyl-D-glucosamine + G13027 <=> UDP + G13026 (R07619, EC 2.4.1.-). Catalysed by beta-1,2-N-acetylglucosaminyltransferase: Pomgnt1 (100733562).
(GlcNAc)1 (Man)1 (Ser/Thr)1 <=> (GlcNAc)2 (Man)1 (Ser/Thr)1. UDP-N-acetyl-D-glucosamine + G13026 <=> UDP + G13028 (R07621, EC 2.4.1.-). Catalysed by mannosyl alpha-1,6-glycoprotein beta-1,6-N-acetyl-glucosaminyltransferase, isozyme B: Mgat5b.
CTP <=> CMP. CTP + H2O <=> CMP + Diphosphate (R00515, EC 3.6.1.9). Catalysed by ectonucleotide pyrophosphatase/phosphodiesterase family member 1/3: Enpp1, Enpp3.
CMP <=> Cytidine. CMP + H2O <=> Cytidine + Orthophosphate (R00511, EC 3.1.3.5, 3.1.3.91). Catalysed by 5'-nucleotidase: Nt5c, Nt5c1b, Nt5c1a, Nt5c2; 5'-nucleotidase: Nt5e; 7-methylguanosine nucleotidase: Nt5c3b (100715400), Nt5c3a (100721153).
Cytidine <=> Uridine. Cytidine + H2O <=> Uridine + Ammonia (R01878, EC 3.5.4.5). Catalysed by cytidine deaminase: Cda (100720529).
Malonate <=> Malonyl-CoA. ATP + Malonate + CoA <=> AMP + Diphosphate + Malonyl-CoA (R12300, EC 6.2.1.76, 6.2.1.-). Catalysed by malonyl-CoA/methylmalonyl-CoA synthetase: Acsf3.
CMP <=> Cytidine. ATP + Cytidine <=> ADP + CMP (R00513, EC 2.7.1.48). Catalysed by uridine kinase: Uckl1 (100728011), Uck1 (100728243), Uck2 (100733408).
CMP <=> Cytidine. UTP + Cytidine <=> UDP + CMP (R00516). Catalysed by uridine kinase: Uckl1, Uck1, Uck2.
CMP <=> Cytidine. GTP + Cytidine <=> GDP + CMP (R00517, EC 2.7.1.48). Catalysed by uridine kinase: Uckl1, Uck1, Uck2.
CMP <=> Cytidine. dATP + Cytidine <=> dADP + CMP (R01548). Catalysed by uridine kinase: Uckl1, Uck1, Uck2.
CMP <=> Cytidine. dGTP + Cytidine <=> dGDP + CMP (R02091). Catalysed by uridine kinase: Uckl1, Uck1, Uck2.
CMP <=> Cytidine. dCTP + Cytidine <=> dCDP + CMP (R02371). Catalysed by uridine kinase: Uckl1, Uck1, Uck2.
CMP <=> Cytidine. dUTP + Cytidine <=> dUDP + CMP (R02372). Catalysed by uridine kinase: Uckl1, Uck1, Uck2.
CTP <=> CDP. CTP + H2O <=> CDP + Orthophosphate (R00569, EC 3.6.1.5). Catalysed by apyrase: Entpd1, Entpd8, Entpd3.
CDP <=> CMP. ATP + CMP <=> ADP + CDP (R00512, EC 2.7.4.14). Catalysed by UMP-CMP kinase: Cmpk1; UMP-CMP kinase 2, mitochondrial: Cmpk2.
CDP <=> CMP. CDP + H2O <=> CMP + Orthophosphate (R00514, EC 3.6.1.5). Catalysed by apyrase: Entpd1, Entpd8, Entpd3.
dCTP <=> dCMP. dCTP + H2O <=> dCMP + Diphosphate (R01668, EC 3.6.1.12). Catalysed by dCTP diphosphatase: Dctpp1 (100729302).
UTP <=> UDP. UTP + H2O <=> UDP + Orthophosphate (R00159, EC 3.6.1.5). Catalysed by apyrase: Entpd1, Entpd8, Entpd3.
dUDP <=> dUMP. ATP + dUMP <=> ADP + dUDP (R02098, EC 2.7.4.9). Catalysed by dTMP kinase: Dtymk.
dUMP <=> dCMP. dCMP + H2O <=> dUMP + Ammonia (R01663, EC 3.5.4.12). Catalysed by dCMP deaminase: Dctd (100720240).
L-Lysine + Biotin <=> Biocytin. Biocytin + H2O <=> Biotin + L-Lysine (R01077, EC 3.5.1.12). Catalysed by biotinidase: Btd (100723421).
D-Proline <=> 1-Pyrroline-2-carboxylate. D-Proline + Oxygen <=> 1-Pyrroline-2-carboxylate + Hydrogen peroxide (R02894, EC 1.4.3.3). Catalysed by D-amino-acid oxidase: Dao.
Cadaverine <=> 5-Aminopentanal. Cadaverine + H2O + Oxygen <=> 5-Aminopentanal + Ammonia + Hydrogen peroxide (R06740, EC 1.4.3.21). Catalysed by primary-amine oxidase: 100720137, 100721976.
